Lactobacillus agilis strain UMNLA5 (Tjmoutinho/Lactobacillus): Peptidoglycan biosynthesis
Organism: Ligilactobacillus agilis
7 reactions and 6 genes.
The model file names no subsystems; reactions are grouped by the subsystem or pathway that their identifiers have in BiGG, VMH, KEGG or MetaCyc, so a group may be only a fragment of its pathway.

reaction | equation | compartment | EC | gene rule | PMID
rxn02009_c: UDP-N-acetylmuramoyl-L-alanyl-D-glutamate:L-lysine gamma-ligase (ADP-forming) | ATP + L-Lysine + UDP-N-acetylmuramoyl-L-alanyl-D-glutamate <-> ADP + Phosphate + H+ + UDP-N-acetylmuramoyl-L-alanyl-D-glutamyl-L-lysine | cytosol | 6.3.2.7 | 1601_._10_._peg_._1303 | -
rxn03901_c: Undecaprenyl-diphosphate phosphohydrolase | H2O + Bactoprenyl diphosphate -> Phosphate + 2 H+ + Undecaprenylphosphate | cytosol | 3.6.1.27 | 1601_._10_._peg_._1942 or 1601_._10_._peg_._423 | -
rxn03903_c: UDPMurAc(oyl-L-Ala-D-gamma-Glu-L-Lys-D-Ala-D-Ala):undecaprenyl-phosphate phospho-N-acetylmuramoyl-pentapeptide-transferase | Undecaprenylphosphate + UDPMurAc(oyl-L-Ala-D-gamma-Glu-L-Lys-D-Ala-D-Ala) <-> UMP + MurAc(oyl-L-Ala-D-gamma-Glu-L-Lys-D-Ala-D-Ala)-diphospho- undecaprenol | cytosol | 2.7.8.13 | 1601_._10_._peg_._1048 | -
rxn03904_c: UDP-N-acetylmuramoyl-L-alanyl-gamma-D-glutamyl-meso-2,6-diaminopimeloyl-D-alanyl-D-alanine:undecaprenyl-phosphate phospho-N-acetylmuramoyl-pentapeptide-transferase | Undecaprenylphosphate + UDP-N-acetylmuramoyl-L-alanyl-D-glutamyl-6-carboxy-L-lysyl-D-alanyl- D-alanine <-> UMP + Undecaprenyl-diphospho-N-acetylmuramoyl-L-alanyl-D-glutamyl-meso-2-6-diaminopimeloyl-D-alanyl-D-alanine | cytosol | 2.7.8.13 | 1601_._10_._peg_._1048 | -
rxn03408_c: UDP-N-acetyl-D-glucosamine:undecaprenyl-diphospho-N-acetylmuramoyl-L-alanyl-gamma-D-glutamyl-meso-2,6-diaminopimeloyl-D-alanyl-D-alanine 4-beta-N-acetylglucosaminlytransferase | UDP-N-acetylglucosamine + Undecaprenyl-diphospho-N-acetylmuramoyl-L-alanyl-D-glutamyl-meso-2-6-diaminopimeloyl-D-alanyl-D-alanine <-> UDP + Undecaprenyl-diphospho-N-acetylmuramoyl--N-acetylglucosamine-L-ala-D-glu-meso-2-6-diaminopimeloyl-D-ala-D-ala | cytosol | 2.4.1.227 | 1601_._10_._peg_._1046 | -
rxn03933_c: UDP-N-acetyl-D-glucosamine:N-acetyl-alpha-D-muramyl(oyl-L-Ala-gamma-D-Glu-L-Lys-D-Ala-D-Ala)-diphosphoundecaprenol 4-beta-N-acetylglucosaminlytransferase | UDP-N-acetylglucosamine + MurAc(oyl-L-Ala-D-gamma-Glu-L-Lys-D-Ala-D-Ala)-diphospho- undecaprenol <-> UDP + Undecaprenyl-diphospho-N-acetylmuramoyl-(N-acetylglucosamine)-L-alanyl-gamma-D-glutamyl-L-lysyl-D-alanyl-D-alanine | cytosol | 2.4.1.227 | 1601_._10_._peg_._1046 | -
rxn03407_c: Undecaprenyl-diphospho-N-acetylmuramoyl-(N-acetylglucosamine)-L-alanyl-gamma-D-glutamyl-L-lysyl-D-alanyl-D-alanine:ammonia ligase (ADP-forming) | ATP + NH3 + Undecaprenyl-diphospho-N-acetylmuramoyl-(N-acetylglucosamine)-L-alanyl-gamma-D-glutamyl-L-lysyl-D-alanyl-D-alanine -> ADP + Phosphate + H+ + Undecaprenyl-diphospho-N-acetylmuramoyl-(N-acetylglucosamine)-L-alanyl-D-isoglutaminyl-L-lysyl-D-alanyl-D-alanine | cytosol | 6.3.5.- | 1601_._10_._peg_._1292 | -